One subsystem of KBase model GCF_000017565.1, a genome-scale metabolic model of Parvibaculum lavamentivorans DS-1: 3 reactions and 4 genes.
The model file names no subsystems; reactions are grouped by the subsystem or pathway that their identifiers have in BiGG, VMH, KEGG or MetaCyc, so a group may be only a fragment of its pathway.

1. ATP:D-fructose-6-phosphate 1-phosphotransferase, EC 2.7.1.11
   ATP + D-fructose-6-phosphate ⇌ ADP + H+ + D-fructose-1,6-bisphosphate  (cytosol)
   Genes: PLAV_RS03140
   KEGG R00756

2. D-Fructose-1,6-bisphosphate 1-phosphohydrolase, EC 3.1.3.11
   H2O + D-fructose-1,6-bisphosphate → Phosphate + D-fructose-6-phosphate  (cytosol)
   Genes: PLAV_RS14960 or PLAV_RS16695
   KEGG R00762

3. D-fructose-1,6-bisphosphate D-glyceraldehyde-3-phosphate-lyase (glycerone-phosphate-forming), EC 4.1.2.13
   D-fructose-1,6-bisphosphate ⇌ Glycerone-phosphate + Glyceraldehyde3-phosphate  (cytosol)
   Genes: PLAV_RS10655
   KEGG R01068

Subsystem: Methane metabolism